One subsystem of 999422.3 (emmamglass/ProbioticsAndWomensHealth), a genome-scale metabolic model of Segatella maculosa OT 289: 3 reactions and 1 gene.
The model file names no subsystems; reactions are grouped by the subsystem or pathway that their identifiers have in BiGG, VMH, KEGG or MetaCyc, so a group may be only a fragment of its pathway.
The model names genes by KEGG entries, such as poi:BOP93_21200. These are probably homologs, not this organism's own genes.

reaction | equation | compartment | EC | gene rule | PMID
rxn07804 | Trinitrotoluene + 2 NADPH + 2 H+ <-> 4-Hydroxylamino-2,6-dinitrotoluene + H2O + 2 NADP | cytosol | 1.-.-.- | poi:BOP93_21200 | -
rxn07807 | 2 NADH + 2 H+ + Trinitrotoluene <-> H2O + 2 NAD + 4-Hydroxylamino-2,6-dinitrotoluene | cytosol | 1.-.-.- | poi:BOP93_21200 | -
rxn07832 | 2 NADH + 2 H+ + Trinitrotoluene <-> 2-Hydroxylamino-4,6-dinitrotoluene + H2O + 2 NAD | cytosol | 1.-.-.- | poi:BOP93_21200 | -

Subsystem: Nitrotoluene degradation